Generated by homology with MetaCyc database (JunGeng/Microbiota-D3): UMP biosynthesis I
Organism: Streptococcus gordonii str. Challis substr. CH1
5 reactions and 6 genes.

1. dihydroorotase;dihydrooratase, EC 3.5.2.3
   (S)-dihydroorotate + H2O ⇌ N-carbamoyl-L-aspartate + H+  (system)
   Genes: WP_012000644.1

2. aspartate carbamoyltransferase;aspartate transcarbamylase, EC 2.1.3.2
   carbamoyl phosphate + L-aspartate ⇌ N-carbamoyl-L-aspartate + H+ + phosphate  (system)
   Genes: WP_012000520.1

3. carbamoyl phosphate synthase;carbamoyl-phosphate synthetase;carbamoyl phosphate synthetase;glutamine-dependent carbamoyl-phosphate synthase;carbamoyl-phosphate synthase (glutamine-hydrolysing), EC 6.3.5.5
   2 ATP + L-glutamine + hydrogencarbonate + H2O → 2 ADP + carbamoyl phosphate + L-glutamate + 2 H+ + phosphate  (system)
   Genes: WP_012000514.1 or WP_012000515.1

4. orotidine-5'-phosphate decarboxylase;orotidine 5'-phosphate decarboxylase, EC 4.1.1.23
   orotidine 5'-phosphate + H+ → CO2 + UMP  (system)
   Genes: WP_012000649.1

5. orotate phosphoribosyltransferase, EC 2.4.2.10
   orotidine 5'-phosphate + diphosphate ⇌ orotate + 5-phospho-alpha-D-ribose 1-diphosphate  (system)
   Genes: WP_012000648.1

Genes: WP_012000644.1, WP_012000520.1, WP_012000514.1, WP_012000515.1, WP_012000649.1, WP_012000648.1